A KEGG organism pathway
Organism: Staphylococcus aureus subsp. aureus ST228/18341 (MRSA) (Prokaryotes > Bacteria > Bacilli > Staphylococcus)
The steps and any description are KEGG's general ones. This genome's genes are matched to them by orthology.

Reactions
- Glutaryl-CoA => Crotonoyl-CoA. Glutaryl-CoA + Electron-transferring flavoprotein <=> Crotonoyl-CoA + Reduced electron-transferring flavoprotein + CO2 (R02488, EC 1.3.8.6). Catalysed by glutaryl-CoA dehydrogenase: SAI6T6_1001780.
- Acetoacetyl-CoA => Acetyl-CoA. 2 Acetyl-CoA <=> CoA + Acetoacetyl-CoA (R00238, EC 2.3.1.9). Catalysed by acetyl-CoA C-acetyltransferase: SAI6T6_1002720, SAI6T6_1004430.
- [Dihydrolipoyllysine-residue succinyltransferase] S-glutaryldihydrolipoyllysine => Glutaryl-CoA. Glutaryl-CoA + Enzyme N6-(dihydrolipoyl)lysine <=> CoA + [Dihydrolipoyllysine-residue succinyltransferase] S-glutaryldihydrolipoyllysine (R02571, EC 2.3.1.61). Catalysed by 2-oxoglutarate dehydrogenase E2 component (dihydrolipoamide succinyltransferase): odhB (SAI6T6_1010180).
- Enzyme N6-(dihydrolipoyl)lysine => Enzyme N6-(lipoyl)lysine. Enzyme N6-(dihydrolipoyl)lysine + NAD+ <=> Enzyme N6-(lipoyl)lysine + NADH + H+ (R07618, EC 1.8.1.4). Catalysed by dihydrolipoyl dehydrogenase: pdhD (SAI6T6_1007770), SAI6T6_1011020.
- D-Lysine <=> 6-Amino-2-oxohexanoate. D-Lysine + 2-Oxo acid <=> 6-Amino-2-oxohexanoate + D-Amino acid (R02851, EC 2.6.1.21). Catalysed by D-alanine transaminase: dat (SAI6T6_1012830).
- 4-Trimethylammoniobutanal => 4-Trimethylammoniobutanoate. 4-Trimethylammoniobutanal + NAD+ + H2O <=> 4-Trimethylammoniobutanoate + NADH + H+ (R03283, EC 1.2.1.3). Catalysed by aldehyde dehydrogenase (NAD+): SAI6T6_1001200, SAI6T6_1015590.

The pathway described above: Lysine degradation - Staphylococcus aureus subsp. aureus ST228/18341 (MRSA)
KEGG pathway saux00310
Class: Metabolism > Amino acid metabolism
